Purine metabolism in an organism or community that the file does not name
Subsystem of workspaceTestingODEs26thAug (franciscozorrilla/Chalmers-iGEM2018), a genome-scale metabolic model of an organism or community that the file does not name. It holds 7 reactions.
The model file names no subsystems; reactions are grouped by the subsystem or pathway that their identifiers have in BiGG, VMH, KEGG or MetaCyc, so a group may be only a fragment of its pathway.

1. 5-Phospho-D-ribosylamine:glycine ligase (ADP-forming)
   ATP + Glycine + 5-Phospho-beta-D-ribosylamine <=> ADP + Phosphate + 5'-Phosphoribosylglycinamide  (system)

2. 10-Formyltetrahydrofolate:5'-phosphoribosylglycinamide formyltransferase
   5'-Phosphoribosylglycinamide + 10-Formyltetrahydrofolate <=> 5'-Phosphoribosyl-N-formylglycinamide + Tetrahydrofolate  (system)

3. 5'-Phosphoribosylformylglycinamide:L-glutamine amido-ligase (ADP-forming)
   ATP + L-Glutamine + H2O + 5'-Phosphoribosyl-N-formylglycinamide <=> ADP + 2-(Formamido)-N1-(5-phospho-D-ribosyl)acetamidine + L-Glutamate + Phosphate  (system)

4. phosphoribosylglycinamide formyltransferase
   N1-(5-Phospho-D-ribosyl)glycinamide + H2O + 5,10-Methenyltetrahydrofolate <=> N2-Formyl-N1-(5-phospho-D-ribosyl)glycinamide + Tetrahydrofolate  (system)

5. IMP 1,2-hydrolase (decyclizing)
   H2O + IMP <=> 5-Formamido-1-(5-phospho-D-ribosyl)imidazole-4-carboxamide  (system)

6. ATP:AMP phosphotransferase
   AMP + ATP <=> 2 ADP  (system)

7. GTP diphosphohydrolase (diphosphate-forming)
   GTP + H2O <=> GMP + Diphosphate  (system)